DNA replication - Streptococcus pneumoniae gamPNI0373 (virulent serotype 1)
KEGG pathway spng03030
Organism: Streptococcus pneumoniae gamPNI0373 (virulent serotype 1) (Prokaryotes > Bacteria > Bacilli > Streptococcus)
Genes are placed on KEGG's reference pathway by orthology. The organism may not use every step.
Class: Genetic Information Processing > Replication and repair

A complex network of interacting proteins and enzymes is required for DNA replication. Generally, DNA replication follows a multistep enzymatic pathway. At the DNA replication fork, a DNA helicase (DnaB or MCM complex) precedes the DNA synthetic machinery and unwinds the duplex parental DNA in cooperation with the SSB or RPA. On the leading strand, replication occurs continuously in a 5 to 3 direction, whereas on the lagging strand, DNA replication occurs discontinuously by synthesis and joining of short Okazaki fragments. In prokaryotes, the leading strand replication apparatus consists of a DNA polymerase (pol III core), a sliding clamp (beta), and a clamp loader (gamma delta complex). The DNA primase (DnaG) is needed to form RNA primers. Normally, during replication of the lagging-strand DNA template, an RNA primer is removed either by an RNase H or by the 5 to 3 exonuclease activity of DNA pol I, and the DNA ligase joins the Okazaki fragments. In eukaryotes, three DNA polymerases (alpha, delta, and epsilon) have been identified. DNA primase forms a permanent complex with DNA polymerase alpha. PCNA and RFC function as a clamp and a clamp loader. FEN 1 and RNase H1 remove the RNA from the Okazaki fragments and DNA ligase I joins the DNA.

## Genes
dnaQ (HMPREF1038_01013): DNA-directed DNA polymerase III epsilon subunit [K02342; EC 2.7.7.7]
HMPREF1038_00913: DNA polymerase III, alpha subunit [K02337; EC 2.7.7.7]
dnaE (HMPREF1038_00329): DNA-directed DNA polymerase III alpha subunit [K03763; EC 2.7.7.7]
dnaZX (HMPREF1038_00877): DNA-directed DNA polymerase III gamma and tau subunits [K02343; EC 2.7.7.7]
HMPREF1038_00955: DNA polymerase III, delta prime subunit [K02341; EC 2.7.7.7]
holA (HMPREF1038_00775): DNA-directed DNA polymerase III delta subunit [K02340; EC 2.7.7.7]
HMPREF1038_00002: DNA polymerase III, beta subunit [K02338; EC 2.7.7.7]
HMPREF1038_02211: replicative DNA helicase [K02314; EC 5.6.2.3]
dnaG (HMPREF1038_01108): DNA primase [K02316; EC 2.7.7.101]
HMPREF1038_01526: single-stranded DNA-binding protein [K03111]
HMPREF1038_01900: single-strand binding protein [K03111]
HMPREF1038_01040: ribonuclease HII [K03470; EC 3.1.26.4]
HMPREF1038_00448: ribonuclease HIII [K03471; EC 3.1.26.4]
polA (HMPREF1038_00095): DNA-directed DNA polymerase I [K02335; EC 2.7.7.7]
HMPREF1038_01062: DNA ligase, NAD-dependent [K01972; EC 6.5.1.2]
